One subsystem of zhow (y1zh2/the-GEM-of-Kosakonia), a genome-scale metabolic model of an organism or community that the file does not name: 7 reactions and 1 gene.
The model file names no subsystems; reactions are grouped by the subsystem or pathway that their identifiers have in BiGG, VMH, KEGG or MetaCyc, so a group may be only a fragment of its pathway.

reaction | equation | compartment | EC | gene rule | PMID
Hydrolysis of galactomannan | Galactomannan(n=4 repeat units mannose, alpha-1,4 man) + 3 H2O → D-Galactose + 3 D-Mannose | cytosol | - | orf00740 | -
Hydrolysis of galactomannan | Galactomannan(n=6 repeat units mannose, alpha-1,4 man) + 5 H2O → 2 D-Galactose + 4 D-Mannose | cytosol | - | orf00740 | -
Hydrolysis of glucomannan | Glucomannan (n=4 repeat units, glc beta-1,4 man) + 3 H2O → D-Glucose + 3 D-Mannose | cytosol | - | orf00740 | -
Hydrolysis of glucomannan | Glucomannan (n=6 repeat units, glc beta-1,4 man) + 5 H2O → 2 D-Glucose + 4 D-Mannose | cytosol | - | orf00740 | -
Mannase | H2O + Mannotetraose → D-Mannose + Mannotriose (beta-1,4) | cytosol | - | orf00740 | -
Mannase | H2O + Mannotriose (beta-1,4) → D-Mannose + Mannobiose (beta-1,4) | cytosol | - | orf00740 | -
Mannase | H2O + Mannobiose (beta-1,4) → 2 D-Mannose | cytosol | - | orf00740 | -

Subsystem: Mannan Metabolism